One subsystem of SRR9205813.asm1 (Gibbons-Lab/2021_microbiome_course_data), a genome-scale metabolic model of an organism or community that the file does not name: 4 reactions and 7 genes.
The model file names no subsystems; reactions are grouped by the subsystem or pathway that their identifiers have in BiGG, VMH, KEGG or MetaCyc, so a group may be only a fragment of its pathway.

1. Fatty acid biosynthesis (n-C14:1)
   Dodecanoyl-ACP (n-C12:0ACP) + 2 H+ + Malonyl-[acyl-carrier protein] + Nicotinamide adenine dinucleotide phosphate - reduced → Acyl carrier protein + CO2 + H2O + Nicotinamide adenine dinucleotide phosphate + Cis-tetradec-7-enoyl-[acyl-carrier protein] (n-C14:1)  (cytosol)
   Genes: (k141_0_48 and k141_13_26 and k141_45_27 and k141_73_619) or (k141_0_48 and k141_45_27 and k141_73_612 and k141_73_619)
   MetaNetX MNXR99417

2. B-ketoacyl synthetase (octadecanoate), EC 2.3.1.41
   Acetyl-CoA + 23 H+ + 8 Malonyl CoA + 16 Nicotinamide adenine dinucleotide phosphate - reduced → 8 CO2 + 9 Coenzyme A + 7 H2O + 16 Nicotinamide adenine dinucleotide phosphate + Octadecanoate (n-C18:0)  (cytosol)
   Genes: (k141_13_26 and k141_45_27 and k141_53_3 and k141_73_619) or (k141_13_26 and k141_21_300 and k141_45_27 and k141_53_3 and k141_73_619)
   MetaNetX MNXR100911

3. B-ketoacyl synthetase (n-C18:1)
   Acetyl-CoA + 22 H+ + 8 Malonyl CoA + 15 Nicotinamide adenine dinucleotide phosphate - reduced → 8 CO2 + 9 Coenzyme A + 7 H2O + 15 Nicotinamide adenine dinucleotide phosphate + Octadecenoate (n-C18:1)  (cytosol)
   Genes: (k141_13_26 and k141_45_27 and k141_53_3 and k141_73_619) or (k141_13_26 and k141_21_300 and k141_45_27 and k141_53_3 and k141_73_619)
   MetaNetX MNXR100915

4. B-ketoacyl synthetase (n-C16:1)
   Acetyl-CoA + 19 H+ + 7 Malonyl CoA + 13 Nicotinamide adenine dinucleotide phosphate - reduced → 7 CO2 + 8 Coenzyme A + 6 H2O + Hexadecenoate (n-C16:1) + 13 Nicotinamide adenine dinucleotide phosphate  (cytosol)
   Genes: (k141_13_26 and k141_45_27 and k141_53_3 and k141_73_619) or (k141_13_26 and k141_21_300 and k141_45_27 and k141_53_3 and k141_73_619)
   MetaNetX MNXR100923

Subsystem: Fatty acid synthesis